One subsystem of Path2Models BMID000000141485, a genome-scale metabolic model of Rickettsia typhi str. B9991CWPP: 6 reactions and 3 genes.
The model assigns no subsystems; reactions are grouped by the KEGG pathway of their KEGG reaction, so a group may be only a fragment of its pathway. Arrows are two-way because the pipeline did not curate directions.

1. L-Glutamate:ammonia ligase (ADP-forming), EC 6.3.1.2
   H(+) + L-glutamine zwitterion + ADP + phosphate <=> NH4(+) + ATP + L-glutamate  (intracellular)
   Genes: RTB9991CWPP_02355

2. L-glutamate:NAD+ oxidoreductase (deaminating), EC 1.4.1.2, 1.4.1.3, 1.4.1.4
   H2O + NAD(+) + L-glutamate <=> H(+) + NADH(2-) + NH4(+) + 2-oxoglutarate  (intracellular)
   Genes: RTB9991CWPP_03580 or RTB9991CWPP_00215

3. L-erythro-4-hydroxyglutamate:2-oxoglutarate aminotransferase, EC 2.6.1.1, 2.6.1.23
   2-oxoglutarate + 4-hydroxy-L-glutamate(1-) <=> L-glutamate + D-4-hydroxy-2-oxoglutarate  (intracellular)
   Genes: RTB9991CWPP_00215

4. D-Aspartate:2-oxoglutarate aminotransferase, EC 2.6.1.21
   4-hydroxy-L-glutamate(1-) + oxaloacetate <=> D-4-hydroxy-2-oxoglutarate + D-aspartate(1-)  (intracellular)
   Genes: RTB9991CWPP_00215

5. L-Glutamine amidohydrolase, EC 1.4.1.13, 1.4.7.1, 3.5.1.2, 3.5.1.38, 4.3.3.6, 6.3.5.4, 6.3.5.5
   H2O + L-glutamine zwitterion <=> NH4(+) + L-glutamate  (intracellular)
   Genes: RTB9991CWPP_02355

6. L-Glutamate:NADP+ oxidoreductase (deaminating), EC 1.4.1.13, 1.4.1.2, 1.4.1.3, 1.4.1.4
   H2O + NADP(+) + L-glutamate <=> H(+) + NH4(+) + 2-oxoglutarate + NADPH  (intracellular)
   Genes: RTB9991CWPP_00215 or RTB9991CWPP_03580

Subsystem: Arginine and proline metabolism